One subsystem of AGORA2 Mycoplasma pneumoniae PO1, a genome-scale metabolic model of Mycoplasma pneumoniae PO1, version 2.01: 8 reactions and 5 genes.
Reactions are grouped by the subsystem they have in other AGORA2 strains.

1. Purine nucleoside:orthophosphate ribosyltransferase
   Nebularine + hydrogenphosphate <=> Purine + alpha-D-Ribose 1-phosphate  (cytoplasm)
   Genes: deoD

2. Purine-Nucleoside Phosphorylase (Guanosine), EC 2.4.2.1, 2.4.2.15
   Guanosine + hydrogenphosphate <=> Guanine + alpha-D-Ribose 1-phosphate  (cytoplasm)
   Genes: C680_RS00350 or deoD

3. Purine-Nucleoside Phosphorylase (Deoxyguanosine), EC 2.4.2.1, 2.4.2.4
   Deoxyguanosine + hydrogenphosphate <=> 2-Deoxy-D-ribose 1-phosphate + Guanine  (cytoplasm)
   Genes: C680_RS00350 or deoD

4. Purine-Nucleoside Phosphorylase (Deoxyadenosine), EC 2.4.2.1
   2-deoxyadenosine + hydrogenphosphate <=> 2-Deoxy-D-ribose 1-phosphate + Adenine  (cytoplasm)
   Genes: C680_RS00350 or deoD

5. Purine-Nucleoside Phosphorylase (Deoxyinosine), EC 2.4.2.1, 2.4.2.4
   Deoxyinosine + hydrogenphosphate <=> 2-Deoxy-D-ribose 1-phosphate + Hypoxanthine  (cytoplasm)
   Genes: C680_RS00350 or deoD

6. Purine-Nucleoside Phosphorylase (Inosine), EC 2.4.2.1, 2.4.2.15
   Inosine + hydrogenphosphate <=> Hypoxanthine + alpha-D-Ribose 1-phosphate  (cytoplasm)
   Genes: C680_RS00350 or deoD

7. Urate-3-ribonucleoside:orthophosphate D-ribosyltransferase
   hydrogenphosphate + Urate-3-ribonucleoside <=> alpha-D-Ribose 1-phosphate + Urate  (cytoplasm)
   Genes: C680_RS00360

8. Xanthine phosphoribosyltransferase, reversible, EC 2.4.2.22, 2.4.2.8
   Diphosphate + Xanthosine 5-phosphate <=> 5-Phospho-alpha-D-ribose 1-diphosphate + Xanthine  (cytoplasm)
   Genes: hpt or C680_RS03805

Genes: deoD, C680_RS00350, C680_RS00360, hpt, C680_RS03805

Subsystem: Purine catabolism